One carbon pool by folate - Thermotoga sp. Cell2
KEGG pathway thz00670
Organism: Thermotoga sp. Cell2 (Prokaryotes > Bacteria > Thermotogota > Thermotoga)
Projected from a reference pathway through KEGG orthologs, so not all of it need apply to this organism.
Only part of this genome's gene assignments is listed here.
Class: Metabolism > Metabolism of cofactors and vitamins

[C1-unit interconversion, prokaryotes (module M00140, complete in this genome)]
1. Tetrahydrofolate <=> 5,10-Methylenetetrahydrofolate. 5,10-Methylenetetrahydrofolate + Glycine + H2O <=> Tetrahydrofolate + L-Serine (R00945, EC 2.1.2.1). Catalysed by glycine hydroxymethyltransferase: glyA (CELL2_01090).
2. 5,10-Methylenetetrahydrofolate <=> 5,10-Methenyltetrahydrofolate. 5,10-Methylenetetrahydrofolate + NADP+ <=> 5,10-Methenyltetrahydrofolate + NADPH (R01220, EC 1.5.1.5). Catalysed by methylenetetrahydrofolate dehydrogenase (NADP+) / methenyltetrahydrofolate cyclohydrolase: CELL2_05385.
3. 5,10-Methenyltetrahydrofolate <=> 10-Formyltetrahydrofolate. 5,10-Methenyltetrahydrofolate + H2O <=> 10-Formyltetrahydrofolate + H+ (R01655, EC 3.5.4.9). Catalysed by methylenetetrahydrofolate dehydrogenase (NADP+) / methenyltetrahydrofolate cyclohydrolase: CELL2_05385.
4. 10-Formyltetrahydrofolate <=> Tetrahydrofolate. Tetrahydrofolate + Formate + ATP <=> ADP + Orthophosphate + 10-Formyltetrahydrofolate (R00943, EC 6.3.4.3). Catalysed by formate--tetrahydrofolate ligase: CELL2_05390.

[Methionine degradation (module M00035, partly present)]
1. L-Methionine => S-Adenosyl-L-methionine. Orthophosphate + Diphosphate + S-Adenosyl-L-methionine <=> ATP + L-Methionine + H2O (R00177, EC 2.5.1.6). Catalysed by S-adenosylmethionine synthetase: CELL2_05965.
2. S-Adenosyl-L-methionine => S-Adenosyl-L-homocysteine. Reaction R04858.
3. S-Adenosyl-L-homocysteine => L-Homocysteine. S-Adenosyl-L-homocysteine + H2O <=> Adenosine + L-Homocysteine (R00192, EC 3.13.2.1). Catalysed by adenosylhomocysteinase: CELL2_03905.
4. L-Serine + L-Homocysteine => L-Cystathionine. Reaction R01290.

[Further reactions]
5-Methyltetrahydrofolate <=> Tetrahydrofolate. 5-Methyltetrahydrofolate + L-Homocysteine <=> Tetrahydrofolate + L-Methionine (R00946, EC 2.1.1.13). Catalysed by 5-methyltetrahydrofolate--homocysteine methyltransferase: CELL2_03415.
Tetrahydrofolate <=> 5,10-Methylenetetrahydrofolate. [Protein]-S8-aminomethyldihydrolipoyllysine + Tetrahydrofolate <=> Dihydrolipoylprotein + 5,10-Methylenetetrahydrofolate + Ammonia (R04125, EC 2.1.2.10). Catalysed by glycine cleavage system T protein (aminomethyltransferase): gcvT (CELL2_03705).
Dihydrofolate <=> Tetrahydrofolate. Tetrahydrofolate + NAD+ <=> Dihydrofolate + NADH + H+ (R00936, EC 1.5.1.3). Catalysed by dihydrofolate reductase: CELL2_06055.
Dihydrofolate <=> Tetrahydrofolate. Tetrahydrofolate + NADP+ <=> Dihydrofolate + NADPH + H+ (R00939, EC 1.5.1.3). Catalysed by dihydrofolate reductase: CELL2_06055.
5,10-Methylenetetrahydrofolate <=> Tetrahydrofolate. 5,10-Methylenetetrahydrofolate + dUMP + NADPH + H+ <=> Tetrahydrofolate + dTMP + NADP+ (R06613, EC 2.1.1.148). Catalysed by thymidylate synthase (FAD): thyX (CELL2_02530).
5,10-Methenyltetrahydrofolate => Folinic acid. Folinic acid <=> 5,10-Methenyltetrahydrofolate + H2O (R02300, EC 2.1.2.10). Catalysed by glycine cleavage system T protein (aminomethyltransferase): gcvT.
Folinic acid => 5,10-Methenyltetrahydrofolate. ATP + Folinic acid + H+ <=> ADP + Orthophosphate + 5,10-Methenyltetrahydrofolate (R02301, EC 6.3.3.2). Catalysed by glutamate formiminotransferase / 5-formyltetrahydrofolate cyclo-ligase: CELL2_00450.
5,10-Methenyltetrahydrofolate <=> 5-Formiminotetrahydrofolate. 5-Formiminotetrahydrofolate + H+ <=> 5,10-Methenyltetrahydrofolate + Ammonia (R02302, EC 4.3.1.4). Catalysed by formiminotetrahydrofolate cyclodeaminase: CELL2_06480.
5-Formiminotetrahydrofolate <=> Tetrahydrofolate. 5-Formiminotetrahydrofolate + L-Glutamate <=> Tetrahydrofolate + N-Formimino-L-glutamate (R02287, EC 2.1.2.5). Catalysed by glutamate formiminotransferase / 5-formyltetrahydrofolate cyclo-ligase: CELL2_00450.
5,10-Methenyltetrahydrofolate => Tetrahydrofolate. 5'-Phosphoribosylglycinamide + 5,10-Methenyltetrahydrofolate + H2O <=> 5'-Phosphoribosyl-N-formylglycinamide + Tetrahydrofolate (R04326, EC 2.1.2.2). Catalysed by phosphoribosylglycinamide formyltransferase 1: CELL2_01650, CELL2_07850.
Folinic acid => Tetrahydrofolate. Folinic acid + L-Glutamate <=> Tetrahydrofolate + N-Formyl-L-glutamate (R03189, EC 2.1.2.5). Catalysed by glutamate formiminotransferase / 5-formyltetrahydrofolate cyclo-ligase: CELL2_00450.
10-Formyltetrahydrofolate <=> Tetrahydrofolate. 10-Formyltetrahydrofolate + 5'-Phosphoribosylglycinamide <=> Tetrahydrofolate + 5'-Phosphoribosyl-N-formylglycinamide (R04325, EC 2.1.2.2). Catalysed by phosphoribosylglycinamide formyltransferase 1: CELL2_01650, CELL2_07850.
10-Formyltetrahydrofolate <=> Tetrahydrofolate. 10-Formyltetrahydrofolate + 1-(5'-Phosphoribosyl)-5-amino-4-imidazolecarboxamide <=> Tetrahydrofolate + 1-(5'-Phosphoribosyl)-5-formamido-4-imidazolecarboxamide (R04560, EC 2.1.2.3). Catalysed by phosphoribosylaminoimidazolecarboxamide formyltransferase / IMP cyclohydrolase: CELL2_07845.
Folate => Tetrahydrofolate. Tetrahydrofolate + 2 NAD+ <=> Folate + 2 NADH + 2 H+ (R00937, EC 1.5.1.3). Catalysed by dihydrofolate reductase: CELL2_06055.
Folate => Tetrahydrofolate. Tetrahydrofolate + 2 NADP+ <=> Folate + 2 NADPH + 2 H+ (R00940, EC 1.5.1.3). Catalysed by dihydrofolate reductase: CELL2_06055.
Folate <=> Dihydrofolate. Dihydrofolate + NAD+ <=> Folate + NADH + H+ (R02235, EC 1.5.1.3). Catalysed by dihydrofolate reductase: CELL2_06055.
Folate <=> Dihydrofolate. Dihydrofolate + NADP+ <=> Folate + NADPH + H+ (R02236, EC 1.5.1.3). Catalysed by dihydrofolate reductase: CELL2_06055.

[Other genes on the map]
CELL2_03695: glycine dehydrogenase subunit 1 [K00282; EC 1.4.4.2]
CELL2_03690: glycine dehydrogenase subunit 2 [K00283; EC 1.4.4.2]
CELL2_02810: dihydrolipoamide dehydrogenase [K00382; EC 1.8.1.4]

[Modules complete in this genome]
C1-unit interconversion, prokaryotes (M00140)
Glycine cleavage system (M00621)
